EMBL GEMs Fusobacterium mortiferum ATCC 9817: Inorganic Ion Transport and Metabolism
Organism: Fusobacterium mortiferum ATCC 9817
22 reactions and 8 genes.
The model file names no subsystems; reactions are grouped by the subsystem or pathway that their identifiers have in BiGG, VMH, KEGG or MetaCyc, so a group may be only a fragment of its pathway.

1. Calcium / sodium antiporter (1:1) (CAt6pp)
   Calcium [cytosol] + Sodium [periplasm] ⇌ Sodium [cytosol] + Calcium [periplasm]

2. Cadmium (+2) transport in via permease (no H+) (CD2tpp)
   Cadmium [periplasm] → Cadmium [cytosol]
   Genes: zupT

3. Chloride transport out via proton antiport (2:1) (periplasm) (CLt3_2pp)
   H+ [cytosol] + 2 Chloride [periplasm] → 2 Chloride [cytosol] + H+ [periplasm]
   Genes: C4N19_RS07970

4. Cobalt transport in via permease (no H+) (COBALT2tpp)
   Co2+ [periplasm] → Co2+ [cytosol]
   Genes: zupT

5. Copper transport in via permease (no H+) (CU2tpp)
   Cu2+ [periplasm] → Cu2+ [cytosol]
   Genes: zupT

6. FMNH2-dependent monooxygenase (methanesulfonate) (FDMO2), EC 1.14.14.5
   Reduced FMN + Methanesulfonate + O2 → Formaldehyde + FMN + H+ + H2O + Sulfite  (cytosol)

7. Iron (II) transport via ABC system (periplasm) (FE2abcpp)
   ATP [cytosol] + H2O [cytosol] + Fe2+ [periplasm] → ADP [cytosol] + Fe2+ [cytosol] + H+ [cytosol] + Phosphate [cytosol]
   Genes: WP_005886382.1

8. Iron (+2) transport in via permease (no H+) (FE2tpp)
   Fe2+ [periplasm] → Fe2+ [cytosol]
   Genes: zupT

9. Fe-enterobactin transport via ABC system (periplasm) (FEENTERabcpp), EC 3.6.3.34
   ATP [cytosol] + H2O [cytosol] + Fe-enterobactin [periplasm] → ADP [cytosol] + Fe-enterobactin [cytosol] + H+ [cytosol] + Phosphate [cytosol]

10. Fe-enterobactin reduction (Fe(III)-unloading) (FEENTERR2)
   2 Fe-enterobactin + Reduced FMN → 2 Enterochelin + 2 Fe2+ + FMN + 2 H+  (cytosol)

11. Enterochelin transport (secretion periplasm) (FEENTERtex)
   Enterochelin [periplasm] + H+ [periplasm] → H+ [cytosol] + Enterochelin [extracellular space]

12. Magnesium (Mg+2) ABC transporter (ubtake, periplasm) (MG2uabcpp), EC 3.6.3.2
   ATP [cytosol] + H2O [cytosol] + Magnesium [periplasm] → ADP [cytosol] + H+ [cytosol] + Magnesium [cytosol] + Phosphate [cytosol]
   Genes: C4N19_RS12745 or mgtA or C4N19_RS10350 or mgtE

13. Manganese transport in via permease (no H+) (MN2tpp)
   Mn2+ [periplasm] → Mn2+ [cytosol]
   Genes: zupT

14. Nitrious oxide transport (diffusion) (N2Otpp)
   Nitrous oxide [periplasm] ⇌ Nitrous oxide [cytosol]
   Genes: none (spontaneous)

15. Ammonia reversible transport (periplasm) (NH4tpp)
   Ammonium [periplasm] ⇌ Ammonium [cytosol]
   Genes: none (spontaneous)

16. Nickel transport via ABC system (uptake, periplasm) (NI2uabcpp), EC 3.6.3.24
   ATP [cytosol] + H2O [cytosol] + Nickel [periplasm] → ADP [cytosol] + H+ [cytosol] + Nickel [cytosol] + Phosphate [cytosol]
   Genes: mgtA

17. Salmochelin S4 Fe III transport via ABC system periplasm (SALCHS4FEabcpp)
   ATP [cytosol] + H2O [cytosol] + Salmochelin-S4-Fe-III [periplasm] → ADP [cytosol] + H+ [cytosol] + Phosphate [cytosol] + Salmochelin-S4-Fe-III [cytosol]

18. Salmochelin S4 Fe III reduction Fe III unloading (SALCHS4FER2)
   Reduced FMN + 2 Salmochelin-S4-Fe-III → 2 Fe2+ + FMN + 2 H+ + 2 Salmochelin-S4  (cytosol)

19. Salmochelin S4 transport secretion periplasm (SALCHS4tex)
   H+ [periplasm] + Salmochelin-S4 [periplasm] → H+ [cytosol] + Salmochelin-S4 [extracellular space]

20. Sulfate transport in via proton symport (periplasm to cytoplasm) (SO4t2pp)
   H+ [periplasm] + Sulfate [periplasm] → H+ [cytosol] + Sulfate [cytosol]

21. Zinc (Zn+2) ABC transporter, efflux (periplasm) (ZN2abcpp), EC 3.6.3.5
   ATP [cytosol] + H2O [cytosol] + Zinc [cytosol] → ADP [cytosol] + H+ [cytosol] + Phosphate [cytosol] + Zinc [periplasm]
   Genes: WP_005887389.1

22. Zinc transport in via permease (no H+) (ZN2tpp)
   Zinc [periplasm] → Zinc [cytosol]
   Genes: zupT